Transport, Mitochondrial in Homo sapiens
Subsystem of 786_O_Zielinski_2017_core (PhysiCelldFBA/dfba_sbml_models), a genome-scale metabolic model of Homo sapiens. It holds 27 reactions and 22 genes.
The model file names no subsystems; reactions are grouped by the subsystem or pathway that their identifiers have in BiGG, VMH, KEGG or MetaCyc, so a group may be only a fragment of its pathway.

1. 3-methyl-2-oxobutanoate mitochondrial transport via proton symport
   3-Methyl-2-oxobutanoate [cytosol] + H+ [cytosol] ⇌ 3-Methyl-2-oxobutanoate [mitochondrion] + H+ [mitochondrion]

2. 3-Methyl-2-oxopentanoate mitochondrial transport via proton symport
   (S)-3-Methyl-2-oxopentanoate [cytosol] + H+ [cytosol] ⇌ (S)-3-Methyl-2-oxopentanoate [mitochondrion] + H+ [mitochondrion]

3. 4-methyl-2-oxopentanoate mitochondrial transport  via proton symport
   4-Methyl-2-oxopentanoate [cytosol] + H+ [cytosol] ⇌ 4-Methyl-2-oxopentanoate [mitochondrion] + H+ [mitochondrion]

4. Acetoacetate mitochondrial transport via H+ symport
   Acetoacetate [cytosol] + H+ [cytosol] ⇌ Acetoacetate [mitochondrion] + H+ [mitochondrion]
   Genes: SLC16A1

5. O-acetylcarnintine transport into mitochondria via diffusion
   O-Acetylcarnitine [cytosol] → O-Acetylcarnitine [mitochondrion]
   Genes: SLC25A20

6. arginine mitochondrial transport via ornithine carrier
   L-Arginine [cytosol] + H+ [mitochondrion] ⇌ H+ [cytosol] + L-Arginine [mitochondrion]
   Genes: SLC25A2 or SLC25A15

7. L-asparagine transport, mitochondrial
   L-Asparagine [cytosol] ⇌ L-Asparagine [mitochondrion]

8. aspartate-glutamate mitochondrial shuttle
   L-Glutamate [cytosol] + H+ [cytosol] + L-Aspartate [mitochondrion] ⇌ L-Aspartate [cytosol] + L-Glutamate [mitochondrion] + H+ [mitochondrion]
   Genes: SLC25A12 or SLC25A13

9. L-glutamate reversible transport via proton symport, mitochondrial
   L-Glutamate [cytosol] + H+ [cytosol] ⇌ L-Glutamate [mitochondrion] + H+ [mitochondrion]
   Genes: SLC25A12 or SLC25A13 or SLC25A22 or SLC25A18

10. ADP/ATP transporter, mitochondrial, EC 2.7.4.6
   ADP [cytosol] + ATP [mitochondrion] ⇌ ATP [cytosol] + ADP [mitochondrion]
   Genes: SLC25A4 or SLC25A5 or SLC25A6

11. CO2 transport (diffusion), mitochondrial
   CO2 [cytosol] ⇌ CO2 [mitochondrion]

12. L-carnitine transport out of mitochondria via diffusion
   L-Carnitine [mitochondrion] ⇌ L-Carnitine [cytosol]
   Genes: SLC25A20

13. fumarate transport, mitochondrial
   Fumarate [cytosol] + Phosphate [mitochondrion] ⇌ Phosphate [cytosol] + Fumarate [mitochondrion]
   Genes: SLC25A10

14. L-glutamine transport via electroneutral transporter
   L-Glutamine [cytosol] ⇌ L-Glutamine [mitochondrion]

15. glycine passive transport to mitochondria
   Glycine [cytosol] ⇌ Glycine [mitochondrion]

16. H2O transport, mitochondrial
   H2O [cytosol] ⇌ H2O [mitochondrion]
   Genes: AQP8

17. Uncoupling protein
   H+ [cytosol] ⇌ H+ [mitochondrion]
   Genes: UCP3 or UCP1 or UCP2 or UCP3 or SLC25A27 or SLC25A14 or SLC25A14

18. Lysine mitochondrial transport via ornithine carrier
   L-Lysine [cytosol] + H+ [mitochondrion] ⇌ H+ [cytosol] + L-Lysine [mitochondrion]
   Genes: SLC25A2 or SLC25A15

19. O2 transport (diffusion)
   O2 [cytosol] ⇌ O2 [mitochondrion]

20. ornithine mitochondrial transport via proton antiport
   H+ [cytosol] + Ornithine [mitochondrion] ⇌ Ornithine [cytosol] + H+ [mitochondrion]
   Genes: SLC25A2 or SLC25A15

21. ornithine mitochondrial transport exchange with citruline
   L-Citrulline [cytosol] + H+ [cytosol] + Ornithine [mitochondrion] ⇌ Ornithine [cytosol] + L-Citrulline [mitochondrion] + H+ [mitochondrion]
   Genes: SLC25A15 or SLC25A2

22. phosphatidylethanolamine scramblase
   phosphatidylethanolamine (homo sapiens) [cytosol] ⇌ phosphatidylethanolamine (homo sapiens) [mitochondrion]

23. L-proline transport, mitochondrial
   L-Proline [cytosol] ⇌ L-Proline [mitochondrion]

24. phosphatidylserine flippase
   ATP [cytosol] + H2O [cytosol] + phosphatidylserine (homo sapiens) [cytosol] → ADP [cytosol] + H+ [cytosol] + Phosphate [cytosol] + phosphatidylserine (homo sapiens) [mitochondrion]
   Genes: ATP8A1 or ATP10A

25. pyruvate mitochondrial transport via proton symport
   H+ [cytosol] + Pyruvate [cytosol] ⇌ H+ [mitochondrion] + Pyruvate [mitochondrion]
   Genes: SLC16A1

26. alpha-ketoglutarate/malate transporter
   L-Malate [cytosol] + 2-Oxoglutarate [mitochondrion] ⇌ 2-Oxoglutarate [cytosol] + L-Malate [mitochondrion]
   Genes: SLC25A11

27. citrate transport, mitochondrial
   Citrate [cytosol] + L-Malate [mitochondrion] ⇌ L-Malate [cytosol] + Citrate [mitochondrion]
   Genes: SLC25A1

Genes: SLC16A1, SLC25A20, SLC25A11, SLC25A2, SLC25A15, SLC25A12, SLC25A13, SLC25A4, SLC25A5, SLC25A6, SLC25A1, SLC25A10, SLC25A22, SLC25A18, AQP8, UCP3, UCP1, UCP2, SLC25A27, SLC25A14, ATP8A1, ATP10A